# De Novo Triacylglycerol Biosynthesis TG(14:0/18:2(9Z,12Z)/22:5(4Z,7Z,10Z,13Z,16Z)) (SMP0064121, PW065131)

Organism: Mus musculus
Category: Metabolic

## Summary
A triglyceride (TG, triacylglycerol, TAG, or triacylglyceride) is an ester derived from glycerol and three fatty acids. Triglycerides are the main constituents of body fat in humans and other animals, as well as vegetable fat. They are also present in the blood to enable the bidirectional transference of adipose fat and blood glucose from the liver, and are a major component of human skin oils (Wikipedia). De novo biosynthesis of triglycerides is also known as the phosphatidic acid pathway, and it is mainly associated with the liver and adipose tissue. All membrane-localized enzymes are coloured dark green in the image. First, dihydroxyacetone phosphate (or glycerone phosphate) from glycolysis is used by the cytosolic enzyme glycerol-3-phosphate dehydrogenase [NAD(+)] to synthesize sn-glycerol 3-phosphate. Second, the mitochondrial outer membrane enzyme glycerol-3-phosphate acyltransferase esterifies an acyl-group to the sn-1 position of sn-glycerol 3-phosphate to form 1-acyl-sn-glycerol 3-phosphate (lysophosphatidic acid or LPA). The next three steps are localized to the endoplasmic reticulum membrane. The enzyme 1-acyl-sn-glycerol-3-phosphate acyltransferase converts LPA into phosphatidic acid (1,2-diacyl-sn-glycerol 3-phosphate) by esterifying an acyl-group to the sn-2 position of the glycerol backbone. Next, magnesium-dependent phosphatidate phosphatase catalyzes the conversion of phosphatidic acid into diacylglycerol. Last, the enzyme diacylglycerol O-acyltransferase synthesizes triacylglycerol from diacylglycerol and a fatty acyl-CoA.

## Reactions
1. NADH + Dihydroxyacetone phosphate + Hydrogen Ion => NAD + Glycerol 3-phosphate; catalyst: Glycerol-3-phosphate dehydrogenase [NAD(+)], cytoplasmic (Gpd1)
2. Tetradecanoyl-CoA + Glycerol 3-phosphate => Coenzyme A + LPA(14:0/0:0); catalyst: Glycerol-3-phosphate acyltransferase 1, mitochondrial (Gpam)
3. Transport: LPA(14:0/0:0) [Mitochondrial Outer Membrane] => LPA(14:0/0:0) [Endoplasmic Reticulum Membrane]
4. Linoleoyl-CoA + LPA(14:0/0:0) => Coenzyme A + PA(14:0/18:2(9Z,12Z)); catalyst: 1-acyl-sn-glycerol-3-phosphate acyltransferase beta (Agpat2)
5. Water + PA(14:0/18:2(9Z,12Z)) => DG(14:0/18:2(9Z,12Z)/0:0) + Phosphate; catalyst: Phosphatidate phosphatase LPIN1 (Lpin1)
6. Osbondoyl-CoA + DG(14:0/18:2(9Z,12Z)/0:0) => Coenzyme A + TG(14:0/18:2(9Z,12Z)/22:5(4Z,7Z,10Z,13Z,16Z)); catalyst: Diacylglycerol O-acyltransferase 1 (Dgat1)

## Linked pathways
Glycolysis via Dihydroxyacetone phosphate

## Proteins
Diacylglycerol O-acyltransferase 1 (Dgat1, Q9Z2A7); Glycerol-3-phosphate acyltransferase 1, mitochondrial (Gpam, Q61586); Phosphatidate phosphatase LPIN1 (Lpin1, Q91ZP3); 1-acyl-sn-glycerol-3-phosphate acyltransferase beta (Agpat2, Q8K3K7); Glycerol-3-phosphate dehydrogenase [NAD(+)], cytoplasmic (Gpd1, P13707)

## Metabolites
Coenzyme A; DG(14:0/18:2(9Z,12Z)/0:0); Dihydroxyacetone phosphate; Glycerol 3-phosphate; Hydrogen Ion; LPA(14:0/0:0); Linoleoyl-CoA; NAD; NADH; Osbondoyl-CoA; PA(14:0/18:2(9Z,12Z)); Phosphate; TG(14:0/18:2(9Z,12Z)/22:5(4Z,7Z,10Z,13Z,16Z)); Tetradecanoyl-CoA; Water